AGORA2 Cutibacterium acnes ATCC 11828: Transport, extracellular (part 2 of 3)
Organism: Cutibacterium acnes ATCC 11828
463 reactions and 119 genes.

reaction | equation | compartment | EC | gene rule | PMID
transport of D-Glucuronate cerivastatin-M1-glucuronide | cerivastatin-M1-glucuronide [extracellular space] → cerivastatin-M1-glucuronide [cytosol] | several | - | 1091045.3.923_58.peg | -
transport of D-Glucuronate cerivastatin-M23-glucuronide | cerivastatin-M23-glucuronide [extracellular space] → cerivastatin-M23-glucuronide [cytosol] | several | - | 1091045.3.923_58.peg | -
L-cysteine reversible transport via proton symport | L-cysteine [extracellular space] + H+ [extracellular space] ⇌ L-cysteine [cytosol] + H+ [cytosol] | several | - | - | -
transport of D-Glucuronate Deaminated Amiodarone Glucuronide (M14) | Deaminated Amiodarone Glucuronide (M14) [extracellular space] → Deaminated Amiodarone Glucuronide (M14) [cytosol] | several | - | 1091045.3.923_58.peg | -
beta-glucuronidase reaction product export Deaminated Amiodarone (M5) | Deaminated Amiodarone (M5) [cytosol] → Deaminated Amiodarone (M5) [extracellular space] | several | - | - | -
D-Alanine Transport via Proton Symport | D-alanine [extracellular space] + H+ [extracellular space] ⇌ D-alanine [cytosol] + H+ [cytosol] | several | - | (TIIST44_RS01035 or TIIST44_RS04220 or TIIST44_RS04225 or TIIST44_RS04135) or TIIST44_RS01670 or (unknown gene and (TIIST44_RS04135 or TIIST44_RS04220 or TIIST44_RS04225 or TIIST44_RS01035)) | -
transport of D-Glucuronate Diclofenac Acyl Glucuronide | Diclofenac Acyl Glucuronide [extracellular space] → Diclofenac Acyl Glucuronide [cytosol] | several | - | 1091045.3.923_58.peg | -
beta-glucuronidase reaction product export Diclofenac | Diclofenac [cytosol] → Diclofenac [extracellular space] | several | - | - | -
transport of D-Glucuronate Di-N-Desethylamiodarone Glucuronide Conjugate (DDEA_Glc) | Di-N-Desethylamiodarone Glucuronide Conjugate (DDEA_Glc) [extracellular space] → Di-N-Desethylamiodarone Glucuronide Conjugate (DDEA_Glc) [cytosol] | several | - | 1091045.3.923_58.peg | -
beta-glucuronidase reaction product export Di-N-Desethylamiodarone (DDEA) | Di-N-Desethylamiodarone (DDEA) [cytosol] → Di-N-Desethylamiodarone (DDEA) [extracellular space] | several | - | - | -
transport of D-Glucuronate Desmethylastemozole Glucuronide | Desmethylastemozole Glucuronide [extracellular space] → Desmethylastemozole Glucuronide [cytosol] | several | - | 1091045.3.923_58.peg | -
beta-glucuronidase reaction product export Desmethylastemizole | Desmethylastemizole [cytosol] → Desmethylastemizole [extracellular space] | several | - | - | -
Gemcitabine (2,2-difluorodeoxycytidine) Purine nucleoside ABC transporter | ATP [cytosol] + Gemcitabine [extracellular space] + H2O [cytosol] → ADP [cytosol] + Gemcitabine [cytosol] + H+ [cytosol] + phosphate [cytosol] | several | - | - | -
2,2-Difluorodeoxyuridine export | 2,2-Difluorodeoxyuridine [cytosol] → 2,2-Difluorodeoxyuridine [extracellular space] | several | - | - | -
transport of D-Glucuronate Digoxin 16-Glucuronide | Digoxin 16-Glucuronide [extracellular space] → Digoxin 16-Glucuronide [cytosol] | several | - | 1091045.3.923_58.peg | -
beta-glucuronidase reaction product export Digoxin | Digoxin [cytosol] → Digoxin [extracellular space] | several | - | - | -
transport of D-Glucuronate Deleobuvir Glucuronide | Deleobuvir Glucuronide [extracellular space] → Deleobuvir Glucuronide [cytosol] | several | - | 1091045.3.923_58.peg | -
beta-glucuronidase reaction product export Deleobuvir | Deleobuvir [cytosol] → Deleobuvir [extracellular space] | several | - | - | -
beta-glucuronidase reaction product export 5-O-Desmethyl Donepezil | 5-O-Desmethyl Donepezil [cytosol] → 5-O-Desmethyl Donepezil [extracellular space] | several | - | - | -
beta-glucuronidase reaction product export 6-O-Desmethyldonepezil | 6-O-Desmethyldonepezil [cytosol] → 6-O-Desmethyldonepezil [extracellular space] | several | - | - | -
transport of D-Glucuronate Donepezil Metabolite M11 | Donepezil Metabolite M11 [extracellular space] → Donepezil Metabolite M11 [cytosol] | several | - | 1091045.3.923_58.peg | -
transport of D-Glucuronate Donepezil Metabolite M12 | Donepezil Metabolite M12 [extracellular space] → Donepezil Metabolite M12 [cytosol] | several | - | 1091045.3.923_58.peg | -
transport of D-Glucuronate Donepezil Metabolite M13 | Donepezil Metabolite M13 [extracellular space] → Donepezil Metabolite M13 [cytosol] | several | - | 1091045.3.923_58.peg | -
transport of D-Glucuronate Donepezil Metabolite M14 | Donepezil Metabolite M14 [extracellular space] → Donepezil Metabolite M14 [cytosol] | several | - | 1091045.3.923_58.peg | -
beta-glucuronidase reaction product export Donepezil Metabolite M9 | Donepezil Metabolite M9 [cytosol] → Donepezil Metabolite M9 [extracellular space] | several | - | - | -
transport of D-Glucuronate Etravarine Dihydroxylated Glucuronide | Etravarine Dihydroxylated Glucuronide [extracellular space] → Etravarine Dihydroxylated Glucuronide [cytosol] | several | - | 1091045.3.923_58.peg | -
beta-glucuronidase reaction product export Etravarine Dihydroxylated (M4  M5  M6) | Etravarine Dihydroxylated (M4, M5, M6) [cytosol] → Etravarine Dihydroxylated (M4, M5, M6) [extracellular space] | several | - | - | -
transport of D-Glucuronate Dihydroxyvoriconazole Glucuronide | Dihydroxyvoriconazole Glucuronide [extracellular space] → Dihydroxyvoriconazole Glucuronide [cytosol] | several | - | 1091045.3.923_58.peg | -
beta-glucuronidase reaction product export Dihydroxyvoriconazole | Dihydroxyvoriconazole [cytosol] → Dihydroxyvoriconazole [extracellular space] | several | - | - | -
Deoxyribose transport via ABC system | ATP [cytosol] + 2-deoxy-D-ribose [extracellular space] + H2O [cytosol] → ADP [cytosol] + 2-deoxy-D-ribose [cytosol] + H+ [cytosol] + phosphate [cytosol] | several | - | TIIST44_RS04660 and TIIST44_RS04670 and TIIST44_RS04665 and TIIST44_RS04680 | -
d_Serine transport via proton symport | H+ [extracellular space] + D-serine [extracellular space] ⇌ H+ [cytosol] + D-serine [cytosol] | several | - | TIIST44_RS04135 or TIIST44_RS01035 or TIIST44_RS04225 or TIIST44_RS04220 | -
transport of D-Glucuronate Dextrorphan O-Glucuronide | Dextrorphan O-Glucuronide [extracellular space] → Dextrorphan O-Glucuronide [cytosol] | several | - | 1091045.3.923_58.peg | -
beta-glucuronidase reaction product export Dextrorphan | Dextrorphan [cytosol] → Dextrorphan [extracellular space] | several | - | - | -
transport of D-Glucuronate Efavirenz Glucuronide | Efavirenz Glucuronide [extracellular space] → Efavirenz Glucuronide [cytosol] | several | - | 1091045.3.923_58.peg | -
beta-glucuronidase reaction product export Efavirenz | Efavirenz [cytosol] → Efavirenz [extracellular space] | several | - | - | -
transport of D-Glucuronate Eltrombopag Glucuronide (M2) | Eltrombopag Glucuronide (M2) [extracellular space] → Eltrombopag Glucuronide (M2) [cytosol] | several | - | 1091045.3.923_58.peg | -
transport of D-Glucuronate Eltrombopag M3 (Glucuronide Conjugate) | Eltrombopag M3 (Glucuronide Conjugate) [extracellular space] → Eltrombopag M3 (Glucuronide Conjugate) [cytosol] | several | - | 1091045.3.923_58.peg | -
transport of D-Glucuronate Eltrombopag M4 (Glucuronide Conjugate) | Eltrombopag M4 (Glucuronide Conjugate) [extracellular space] → Eltrombopag M4 (Glucuronide Conjugate) [cytosol] | several | - | 1091045.3.923_58.peg | -
beta-glucuronidase reaction product export Eltrombopag | Eltrombopag [cytosol] → Eltrombopag [extracellular space] | several | - | - | -
beta-glucuronidase reaction product export estradiol | Estradiol c [cytosol] → Estradiol c [extracellular space] | several | - | - | -
Transport of estradiol-17-glucuronide | 17beta-estradiol 3-glucosiduronic acid [extracellular space] → 17beta-estradiol 3-glucosiduronic acid [cytosol] | several | - | 1091045.3.923_58.peg | -
beta-glucuronidase reaction product export estriol | Estriol c [cytosol] → Estriol c [extracellular space] | several | - | - | -
beta-glucuronidase reaction product export estrone | Estrone cytosol [cytosol] → Estrone cytosol [extracellular space] | several | - | - | -
Transport of Estrone-3-glucuronide | estrone 3-glucosiduronic acid [extracellular space] → estrone 3-glucosiduronic acid [cytosol] | several | - | 1091045.3.923_58.peg | -
transport of D-Glucuronate Ezetimibe Glucuronide | Ezetimibe Glucuronide [extracellular space] → Ezetimibe Glucuronide [cytosol] | several | - | 1091045.3.923_58.peg | -
beta-glucuronidase reaction product export Ezetimibe | Ezetimibe [cytosol] → Ezetimibe [extracellular space] | several | - | - | -
iron (II) transport via ABC system | ATP [cytosol] + Fe2+ [extracellular space] + H2O [cytosol] → ADP [cytosol] + Fe2+ [cytosol] + H+ [cytosol] + phosphate [cytosol] | several | - | TIIST44_RS01210 | -
iron (III) transport via ABC system | ATP [cytosol] + Fe3+ [extracellular space] + H2O [cytosol] → ADP [cytosol] + Fe3+ [cytosol] + H+ [cytosol] + phosphate [cytosol] | several | 3.6.3.30 | - | -
iron (III) dicitrate transport via ABC system | ATP [cytosol] + 2 Citrate [extracellular space] + Fe3+ [extracellular space] + H2O [cytosol] → ADP [cytosol] + 2 Citrate [cytosol] + Fe3+ [cytosol] + H+ [cytosol] + phosphate [cytosol] | several | - | TIIST44_RS11060 or TIIST44_RS01715 | -
formate transport via diffusion | Formate [extracellular space] ⇌ Formate [cytosol] | several | - | - | -
D-fructose transport via PEP:Pyr PTS | D-Fructose [extracellular space] + Phosphoenolpyruvate [cytosol] → D-Fructose 1-phosphate [cytosol] + Pyruvate [cytosol] | several | - | TIIST44_RS06390 and TIIST44_RS05335 and TIIST44_RS05335 and (TIIST44_RS05335 or TIIST44_RS03955) and unknown gene | -
transport of D-Glucuronate fluvstatin-glucuronide | fluvstatin-glucuronide [extracellular space] → fluvstatin-glucuronide [cytosol] | several | - | 1091045.3.923_58.peg | -
transport of D-Glucuronate des-isopropyl-dihydro-fluvastatin-tetranor-glucuronide | des-isopropyl-dihydro-fluvastatin-tetranor-glucuronide [extracellular space] → des-isopropyl-dihydro-fluvastatin-tetranor-glucuronide [cytosol] | several | - | 1091045.3.923_58.peg | -
beta-glucuronidase reaction product export des-isopropyl-dihydro-fluvastatin-tetranor | des-isopropyl-dihydro-fluvastatin-tetranor [cytosol] → des-isopropyl-dihydro-fluvastatin-tetranor [extracellular space] | several | - | - | -
beta-glucuronidase reaction product export fluvastatin | fluvastatin [cytosol] → fluvastatin [extracellular space] | several | - | - | -
Galactitol transport via PEP:Pyr PTS | galactitol [extracellular space] + Phosphoenolpyruvate [cytosol] → Galactitol 1-phosphate [cytosol] + Pyruvate [cytosol] | several | - | (TIIST44_RS06460 or TIIST44_RS04715) and unknown gene and TIIST44_RS04720 and (TIIST44_RS06465 or TIIST44_RS06415) and TIIST44_RS06390 | -
D-galactose transport via ABC system | ATP [cytosol] + D-Galactose [extracellular space] + H2O [cytosol] → ADP [cytosol] + D-Galactose [cytosol] + H+ [cytosol] + phosphate [cytosol] | several | 3.6.3.17 | - | -
Galactose Transport (Uniport) | D-Galactose [extracellular space] ⇌ D-Galactose [cytosol] | several | - | - | -
D-Galactose Transport via Proton Symport | D-Galactose [extracellular space] + 2 H+ [extracellular space] → D-Galactose [cytosol] + 2 H+ [cytosol] | several | - | TIIST44_RS08435 | -
D-glucosamine transport via PEP:Pyr PTS | D-Glucosamine [extracellular space] + Phosphoenolpyruvate [cytosol] → D-Glucosamine 6-phosphate [cytosol] + Pyruvate [cytosol] | several | - | TIIST44_RS06390 and unknown gene | -
Glycoaldehydye reversible transport | glycolaldehyde [extracellular space] ⇌ glycolaldehyde [cytosol] | several | - | - | -
transport of D-Glucuronate glucuronide-conjugate of 3-methoxy-acetaminophen | glucuronide-conjugate of 3-methoxy-acetaminophen [extracellular space] → glucuronide-conjugate of 3-methoxy-acetaminophen [cytosol] | several | - | 1091045.3.923_58.peg | -
glucuronate transport in via proton symport | D-glucuronate [extracellular space] + H+ [extracellular space] ⇌ D-glucuronate [cytosol] + H+ [cytosol] | several | - | - | -
D-glucose transport via PEP:Pyr PTS | D-glucose [extracellular space] + Phosphoenolpyruvate [cytosol] → D-Glucose 6-phosphate [cytosol] + Pyruvate [cytosol] | several | - | (unknown gene and TIIST44_RS06100 and unknown genes and TIIST44_RS06390 and unknown gene and TIIST44_RS06100) | -
D-glucose transport in via proton symport | D-glucose [extracellular space] + H+ [extracellular space] → D-glucose [cytosol] + H+ [cytosol] | several | - | TIIST44_RS08435 | -
transport of D-Glucuronate Galantamine Glucuronide | Galantamine Glucuronide [extracellular space] → Galantamine Glucuronide [cytosol] | several | - | 1091045.3.923_58.peg | -
beta-glucuronidase reaction product export Galantamine | Galantamine [cytosol] → Galantamine [extracellular space] | several | - | - | -
Glycyl-L-asparagine transport via ABC system | ATP [cytosol] + Glycyl-L-asparagine [extracellular space] + H2O [cytosol] → ADP [cytosol] + Glycyl-L-asparagine [cytosol] + H+ [cytosol] + phosphate [cytosol] | several | - | TIIST44_RS02000 or TIIST44_RS08130 or TIIST44_RS03485 | -
Glycyl-L-aspartate transport via ABC system | ATP [cytosol] + Glycyl-L-aspartate [extracellular space] + H2O [cytosol] → ADP [cytosol] + Glycyl-L-aspartate [cytosol] + H+ [cytosol] + phosphate [cytosol] | several | - | TIIST44_RS02000 or TIIST44_RS08130 or TIIST44_RS03485 | -
Glycine betaine transport via ABC system | ATP [cytosol] + glycine betaine [extracellular space] + H2O [cytosol] → ADP [cytosol] + glycine betaine [cytosol] + H+ [cytosol] + phosphate [cytosol] | several | - | (TIIST44_RS06675 or TIIST44_RS00380) or TIIST44_RS06660 or TIIST44_RS06665 | -
sn-Glycerol 3-phosphate transport via ABC system | ATP [cytosol] + Glycerol 3-phosphate [extracellular space] + H2O [cytosol] → ADP [cytosol] + Glycerol 3-phosphate [cytosol] + H+ [cytosol] + phosphate [cytosol] | several | 3.6.3.20 | TIIST44_RS06615 | -
Gly-Cys ABC transporter | ATP [cytosol] + Gly-Cys [extracellular space] + H2O [cytosol] → ADP [cytosol] + Gly-Cys [cytosol] + H+ [cytosol] + phosphate [cytosol] | several | - | TIIST44_RS02000 or TIIST44_RS08130 or TIIST44_RS03485 | -
Glycerol Transport via Channel | Glycerol [cytosol] ⇌ Glycerol [extracellular space] | several | - | TIIST44_RS04325 | -
Glycyl-L-glutamine transport via ABC system | ATP [cytosol] + Glycyl-L-glutamine [extracellular space] + H2O [cytosol] → ADP [cytosol] + Glycyl-L-glutamine [cytosol] + H+ [cytosol] + phosphate [cytosol] | several | - | TIIST44_RS02000 or TIIST44_RS08130 or TIIST44_RS03485 | -
Glycyl-L-glutamate transport via ABC system | ATP [cytosol] + Glycyl-L-glutamate [extracellular space] + H2O [cytosol] → ADP [cytosol] + Glycyl-L-glutamate [cytosol] + H+ [cytosol] + phosphate [cytosol] | several | - | TIIST44_RS02000 or TIIST44_RS08130 or TIIST44_RS03485 | -
Transport of Glycylleucine by the Apical Pept1 Amino Acid Transporters | Glycylleucine [extracellular space] + H+ [extracellular space] → Glycylleucine [cytosol] + H+ [cytosol] | several | - | TIIST44_RS02000 or TIIST44_RS08130 or TIIST44_RS03485 | -
Glycyl-L-methionine transport via ABC system | ATP [cytosol] + Glycyl-L-methionine [extracellular space] + H2O [cytosol] → ADP [cytosol] + Glycyl-L-methionine [cytosol] + H+ [cytosol] + phosphate [cytosol] | several | - | TIIST44_RS02000 or TIIST44_RS08130 or TIIST44_RS03485 | -
Glycyl-L-phenylalanine transport via ABC system | ATP [cytosol] + Glycylphenylalanine [extracellular space] + H2O [cytosol] → ADP [cytosol] + Glycylphenylalanine [cytosol] + H+ [cytosol] + phosphate [cytosol] | several | - | TIIST44_RS02000 or TIIST44_RS08130 or TIIST44_RS03485 | -
Glycyl-L-proline transport via ABC system | ATP [cytosol] + Glycylproline [extracellular space] + H2O [cytosol] → ADP [cytosol] + Glycylproline [cytosol] + H+ [cytosol] + phosphate [cytosol] | several | - | TIIST44_RS02000 or TIIST44_RS08130 or TIIST44_RS03485 | -
Glycyl-L-tyrosine transport via ABC system | ATP [cytosol] + Glycyl-L-tyrosine [extracellular space] + H2O [cytosol] → ADP [cytosol] + Glycyl-L-tyrosine [cytosol] + H+ [cytosol] + phosphate [cytosol] | several | - | TIIST44_RS02000 or TIIST44_RS08130 or TIIST44_RS03485 | -
Glycine Reversible Transport via Proton Symport | Glycine [extracellular space] + H+ [extracellular space] ⇌ Glycine [cytosol] + H+ [cytosol] | several | - | 1091045.3.214_7.peg or 1091045.3.854_7.peg or 1091045.3.871_7.peg or 1091045.3.872_7.peg | -
transport of D-Glucuronate Gemfibrozil 1-O-Beta-Glucuronide | Gemfibrozil 1-O-Beta-Glucuronide [extracellular space] → Gemfibrozil 1-O-Beta-Glucuronide [cytosol] | several | - | 1091045.3.923_58.peg | -
transport of D-Glucuronate M3 Glucuronide | M3 Glucuronide [extracellular space] → M3 Glucuronide [cytosol] | several | - | 1091045.3.923_58.peg | -
beta-glucuronidase reaction product export Gemfibrozil M3 (Benzoic Acid Metabolite) | Gemfibrozil M3 (Benzoic Acid Metabolite) [cytosol] → Gemfibrozil M3 (Benzoic Acid Metabolite) [extracellular space] | several | - | - | -
transport of D-Glucuronate M2 Glucuronide | M2 Glucuronide [extracellular space] → M2 Glucuronide [cytosol] | several | - | 1091045.3.923_58.peg | -
beta-glucuronidase reaction product export Gemfibrozil M2 (Benzyl Alcohol Metabolite) | Gemfibrozil M2 (Benzyl Alcohol Metabolite) [cytosol] → Gemfibrozil M2 (Benzyl Alcohol Metabolite) [extracellular space] | several | - | - | -
transport of D-Glucuronate M1 Glucuronide | M1 Glucuronide [extracellular space] → M1 Glucuronide [cytosol] | several | - | 1091045.3.923_58.peg | -
beta-glucuronidase reaction product export Gemfibrozil M1 (4-Ring Hydroxylated Metabolite) | Gemfibrozil M1 (4-Ring Hydroxylated Metabolite) [cytosol] → Gemfibrozil M1 (4-Ring Hydroxylated Metabolite) [extracellular space] | several | - | - | -
beta-glucuronidase reaction product export Gemfibrozil | Gemfibrozil [cytosol] → Gemfibrozil [extracellular space] | several | - | - | -
transport of D-Glucuronate glucuronide-thiomethyl-acetaminophen conjugate | glucuronide-thiomethyl-acetaminophen conjugate [extracellular space] → glucuronide-thiomethyl-acetaminophen conjugate [cytosol] | several | - | 1091045.3.923_58.peg | -
H2O Transport via Diffusion | H2O [extracellular space] ⇌ H2O [cytosol] | several | - | - | -
Heme transport via ABC system | ATP [cytosol] + H2O [cytosol] + Protoheme [extracellular space] → ADP [cytosol] + H+ [cytosol] + Protoheme [cytosol] + phosphate [cytosol] | several | 3.6.3.41 | - | -
Mercury (Hg+2) ABC transporter | ATP [cytosol] + H2O [cytosol] + Hg2+ [cytosol] → ADP [cytosol] + H+ [cytosol] + Hg2+ [extracellular space] + phosphate [cytosol] | several | - | TIIST44_RS04000 or TIIST44_RS10870 | -
Hydroxymethylpyrimidine transport via ABC | 4-Amino-5-hydroxymethyl-2-methylpyrimidine [extracellular space] + ATP [cytosol] + H2O [cytosol] → 4-Amino-5-hydroxymethyl-2-methylpyrimidine [cytosol] + ADP [cytosol] + H+ [cytosol] + phosphate [cytosol] | several | - | 1091045.3.1116_26.peg or 1091045.3.1117_29_28.peg or 1091045.3.1117_29_28.peg | -
transport of D-Glucuronate Hesperetin 3 7-Diglucuronide | Hesperetin 3,7-Diglucuronide [extracellular space] → Hesperetin 3,7-Diglucuronide [cytosol] | several | - | 1091045.3.923_58.peg | -
transport of D-Glucuronate Hesperetin 3-O-Glucuronide 7-Sulfate | Hesperetin 3-O-Glucuronide 7-Sulfate [extracellular space] → Hesperetin 3-O-Glucuronide 7-Sulfate [cytosol] | several | - | 1091045.3.923_58.peg | -
beta-glucuronidase reaction product export Hesperetin 3-O-Sulfate | Hesperetin 3-O-Sulfate [cytosol] → Hesperetin 3-O-Sulfate [extracellular space] | several | - | - | -
transport of D-Glucuronate Hesperetin 7-O-Glucuronide 3-Sulfate | Hesperetin 7-O-Glucuronide 3-Sulfate [extracellular space] → Hesperetin 7-O-Glucuronide 3-Sulfate [cytosol] | several | - | 1091045.3.923_58.peg | -
beta-glucuronidase reaction product export Hesperetin 7-O-Sulfate | Hesperetin 7-O-Sulfate [cytosol] → Hesperetin 7-O-Sulfate [extracellular space] | several | - | - | -
beta-glucuronidase reaction product export Hesperetin | Hesperetin [cytosol] → Hesperetin [extracellular space] | several | - | - | -
Hypoxanthine Transport | Hypoxanthine [extracellular space] ⇌ Hypoxanthine [cytosol] | several | - | TIIST44_RS07060 | -
transport of D-Glucuronate ibuprofen acyl glucuronide | ibuprofen acyl glucuronide [extracellular space] → ibuprofen acyl glucuronide [cytosol] | several | - | 1091045.3.923_58.peg | -
beta-glucuronidase reaction product export ibuprofen-S | ibuprofen-S [cytosol] → ibuprofen-S [extracellular space] | several | - | - | -
L-isoleucine reversible transport via proton symport | H+ [extracellular space] + L-isoleucine [extracellular space] ⇌ H+ [cytosol] + L-isoleucine [cytosol] | several | - | TIIST44_RS02900 | -
Transport of L-Isoleucine  via Sodium Symport | L-isoleucine [extracellular space] + Sodium [extracellular space] → L-isoleucine [cytosol] + Sodium [cytosol] | several | - | 1091045.3.599_27.peg | -
transport of D-Glucuronate Indomethacin Glucuronide | Indomethacin Glucuronide [extracellular space] → Indomethacin Glucuronide [cytosol] | several | - | 1091045.3.923_58.peg | -
beta-glucuronidase reaction product export Indomethacin | Indomethacin [cytosol] → Indomethacin [extracellular space] | several | - | - | -
Indole transport via proton symport, reversible | H+ [extracellular space] + Indole [extracellular space] ⇌ H+ [cytosol] + Indole [cytosol] | several | - | - | -
Transport of Inositol via Proton Symport | H+ [extracellular space] + myo-inositol [extracellular space] ⇌ H+ [cytosol] + myo-inositol [cytosol] | several | 2.6.1.42 | TIIST44_RS06985 | -
transport of D-Glucuronate Indanyl Glucuronide M1 | Indanyl Glucuronide M1 [extracellular space] → Indanyl Glucuronide M1 [cytosol] | several | - | 1091045.3.923_58.peg | -
beta-glucuronidase reaction product export Indinavir | Indinavir [cytosol] → Indinavir [extracellular space] | several | - | - | -
transport of D-Glucuronate Isosorbide 5-Mononitrate 2-Beta-D-Glucuronide | Isosorbide 5-Mononitrate 2-Beta-D-Glucuronide [extracellular space] → Isosorbide 5-Mononitrate 2-Beta-D-Glucuronide [cytosol] | several | - | 1091045.3.923_58.peg | -
beta-glucuronidase reaction product export Isosorbide 5-Mononitrate | Isosorbide 5-Mononitrate [cytosol] → Isosorbide 5-Mononitrate [extracellular space] | several | - | - | -
transport of D-Glucuronate Ketoprofen Glucuronide | Ketoprofen Glucuronide [extracellular space] → Ketoprofen Glucuronide [cytosol] | several | - | 1091045.3.923_58.peg | -
beta-glucuronidase reaction product export Ketoprofen (2-(3-Benzoylphenyl)Propionic Acid) | Ketoprofen (2-(3-Benzoylphenyl)Propionic Acid) [cytosol] → Ketoprofen (2-(3-Benzoylphenyl)Propionic Acid) [extracellular space] | several | - | - | -
Lactulose transport via proton symport | H+ [extracellular space] + Lactulose [extracellular space] ⇌ H+ [cytosol] + Lactulose [cytosol] | several | - | - | -
L-leucine reversible transport via proton symport | H+ [extracellular space] + L-leucine [extracellular space] ⇌ H+ [cytosol] + L-leucine [cytosol] | several | - | TIIST44_RS02900 | -
Transport of L-Leucine via Sodium Symport | L-leucine [extracellular space] + Sodium [extracellular space] → L-leucine [cytosol] + Sodium [cytosol] | several | - | 1091045.3.599_27.peg | -
beta-glucuronidase reaction product export Losartan-E3174/ losartan-M6 | Losartan-E3174/ losartan-M6 [cytosol] → Losartan-E3174/ losartan-M6 [extracellular space] | several | - | - | -
transport of D-Glucuronate Losartan-N1-glucuronide | Losartan-N1-glucuronide [extracellular space] → Losartan-N1-glucuronide [cytosol] | several | - | 1091045.3.923_58.peg | -
transport of D-Glucuronate Losartan-M4 (glucuronide derivative) | Losartan-M4 (glucuronide derivative) [extracellular space] → Losartan-M4 (glucuronide derivative) [cytosol] | several | - | 1091045.3.923_58.peg | -
transport of D-Glucuronate Losartan-N2-glucuronide / Losartan-M7 | Losartan-N2-glucuronide / Losartan-M7 [extracellular space] → Losartan-N2-glucuronide / Losartan-M7 [cytosol] | several | - | 1091045.3.923_58.peg | -
beta-glucuronidase reaction product export Losartan | Losartan [cytosol] → Losartan [extracellular space] | several | - | - | -
L-Lactate Reversible Transport via Proton Symport | H+ [extracellular space] + L-lactate [extracellular space] ⇌ H+ [cytosol] + L-lactate [cytosol] | several | - | TIIST44_RS05445 | -
maltohexaose transport via ABC system | ATP [cytosol] + H2O [cytosol] + Maltohexaose [extracellular space] → ADP [cytosol] + H+ [cytosol] + Maltohexaose [cytosol] + phosphate [cytosol] | several | - | (TIIST44_RS01110 or TIIST44_RS00750) or (TIIST44_RS06645 or TIIST44_RS00755 or TIIST44_RS01115) or TIIST44_RS00745 | -
Maltotriose transport via ABC system | ATP [cytosol] + H2O [cytosol] + maltotriose [extracellular space] → ADP [cytosol] + H+ [cytosol] + maltotriose [cytosol] + phosphate [cytosol] | several | 3.6.3 | TIIST44_RS00745 and (TIIST44_RS00750 or TIIST44_RS01110) and (TIIST44_RS01115 or TIIST44_RS00755 or TIIST44_RS06645) and unknown gene | -
maltose transport via ABC system | ATP [cytosol] + H2O [cytosol] + Maltose [extracellular space] → ADP [cytosol] + H+ [cytosol] + Maltose [cytosol] + phosphate [cytosol] | several | 3.6.3.19 | TIIST44_RS00745 and (TIIST44_RS06645 or TIIST44_RS00755 or TIIST44_RS01115) and (TIIST44_RS00750 or TIIST44_RS01110) | -
maltose transport via PEP:Pyr PTS | Maltose [extracellular space] + Phosphoenolpyruvate [cytosol] → Maltose 6-phosphate [cytosol] + Pyruvate [cytosol] | several | - | unknown gene and TIIST44_RS06390 and unknown genes | -
mannose transport via ABC transporter | ATP [cytosol] + H2O [cytosol] + D-Mannose [extracellular space] → ADP [cytosol] + H+ [cytosol] + D-Mannose [cytosol] + phosphate [cytosol] | several | - | - | -
D-mannose transport via PEP:Pyr PTS | D-Mannose [extracellular space] + Phosphoenolpyruvate [cytosol] → D-Mannose 6-phosphate [cytosol] + Pyruvate [cytosol] | several | - | unknown gene and TIIST44_RS03960 and TIIST44_RS06390 and TIIST44_RS03960 and TIIST44_RS03960 | -
transport of D-Glucuronate Midazolam-glucuronide | Midazolam-Glucuronide [extracellular space] → Midazolam-Glucuronide [cytosol] | several | - | 1091045.3.923_58.peg | -
transport of D-Glucuronate Midazolam Glucuronide | Midazolam Glucuronide [extracellular space] → Midazolam Glucuronide [cytosol] | several | - | 1091045.3.923_58.peg | -
beta-glucuronidase reaction product export Midazolam | Midazolam [cytosol] → Midazolam [extracellular space] | several | - | - | -
L-methionyl-L-alanine transport via ABC system | ATP [cytosol] + H2O [cytosol] + L-methionyl-L-alanine [extracellular space] → ADP [cytosol] + H+ [cytosol] + L-methionyl-L-alanine [cytosol] + phosphate [cytosol] | several | - | TIIST44_RS02000 or TIIST44_RS08130 or TIIST44_RS03485 | -
D-methionine transport via ABC system | ATP [cytosol] + H2O [cytosol] + D-Methionine [extracellular space] → ADP [cytosol] + H+ [cytosol] + D-Methionine [cytosol] + phosphate [cytosol] | several | - | TIIST44_RS01615 and unknown gene and (WP_002514761.1 or TIIST44_RS01605) | -
L-methionine S-oxide transport via ABC system | ATP [cytosol] + H2O [cytosol] + L-Methionine Sulfoxide [extracellular space] → ADP [cytosol] + H+ [cytosol] + L-Methionine Sulfoxide [cytosol] + phosphate [cytosol] | several | - | (TIIST44_RS01605 or WP_002514761.1) and unknown gene and TIIST44_RS01615 | -
L-methionine R-oxide transport via ABC system | ATP [cytosol] + H2O [cytosol] + L-methionine-R-sulfoxide [extracellular space] → ADP [cytosol] + H+ [cytosol] + L-methionine-R-sulfoxide [cytosol] + phosphate [cytosol] | several | - | unknown gene and TIIST44_RS01615 and (WP_002514761.1 or TIIST44_RS01605) | -
L-methionine transport via ABC system | ATP [cytosol] + H2O [cytosol] + L-methionine [extracellular space] → ADP [cytosol] + H+ [cytosol] + L-methionine [cytosol] + phosphate [cytosol] | several | - | 1091045.3.1305_23.peg | -
transport of D-Glucuronate Misonidazole Glucuronide | Misonidazole Glucuronide [extracellular space] → Misonidazole Glucuronide [cytosol] | several | - | 1091045.3.923_58.peg | -
beta-glucuronidase reaction product export Misonidazole | Misonidazole [cytosol] → Misonidazole [extracellular space] | several | - | - | -
Menaquinone Secretion/ Uptake (Menaquinone 8) | Menaquinone 8 [cytosol] ⇌ Menaquinone 8 [extracellular space] | several | - | - | -
mannitol transport via PEP:Pyr PTS | D-Mannitol [extracellular space] + Phosphoenolpyruvate [cytosol] → D-Mannitol 1-phosphate [cytosol] + Pyruvate [cytosol] | several | - | unknown gene and TIIST44_RS09930 and unknown gene and TIIST44_RS09930 and TIIST44_RS06390 | -
manganese transport in via proton symport | H+ [extracellular space] + Mn2+ [extracellular space] → H+ [cytosol] + Mn2+ [cytosol] | several | - | TIIST44_RS02920 | -
transport of D-Glucuronate Morphine 3-Glucuronide | Morphine 3-Glucuronide [extracellular space] → Morphine 3-Glucuronide [cytosol] | several | - | 1091045.3.923_58.peg | -
transport of D-Glucuronate Morphine 6-Glucuronide | Morphine 6-Glucuronide [extracellular space] → Morphine 6-Glucuronide [cytosol] | several | - | 1091045.3.923_58.peg | -
beta-glucuronidase reaction product export Morphine | Morphine [cytosol] → Morphine [extracellular space] | several | - | - | -
transport of D-Glucuronate Metronidazole Beta-D-Glucuronide | Metronidazole Beta-D-Glucuronide [extracellular space] → Metronidazole Beta-D-Glucuronide [cytosol] | several | - | 1091045.3.923_58.peg | -
beta-glucuronidase reaction product export Metronidazole | Metronidazole [cytosol] → Metronidazole [extracellular space] | several | - | - | -
Nicotinic acid transport by proton symport reversible | H+ [cytosol] + Nicotinate [cytosol] ⇌ H+ [extracellular space] + Nicotinate [extracellular space] | several | - | - | -
Sodium Proton Antiporter (H:Na Is 1:1) | H+ [extracellular space] + Sodium [cytosol] ⇌ H+ [cytosol] + Sodium [extracellular space] | several | - | TIIST44_RS05785 | -
Transport of Ammonium ion | Ammonium [extracellular space] ⇌ Ammonium [cytosol] | several | 3.2.1.18 | - | -